Lactobacillus plantarum strain A6 (Tjmoutinho/Lactobacillus): Amino sugar and nucleotide sugar metabolism
Organism: Lactiplantibacillus plantarum
14 reactions and 15 genes.
The model file names no subsystems; reactions are grouped by the subsystem or pathway that their identifiers have in BiGG, VMH, KEGG or MetaCyc, so a group may be only a fragment of its pathway.

reaction | equation | compartment | EC | gene rule | PMID
rxn02975_c: CDP-3,6-dideoxy-D-glucose 2-epimerase | CDPparatose <-> CDPtyvelose | cytosol | 5.1.3.10 | 1590_._547_._peg_._1615 | -
rxn01484_c: N-Acetyl-D-glucosamine-6-phosphate amidohydrolase | H2O + N-Acetyl-D-glucosamine 6-phosphate <-> Acetate + D-Glucosamine phosphate | cytosol | 3.5.1.25 | 1590_._547_._peg_._2051 | -
rxn00552_c: D-glucosamine-6-phosphate aminohydrolase (ketol isomerizing) | H2O + D-Glucosamine phosphate -> NH3 + D-fructose-6-phosphate | cytosol | 3.5.99.6 | 1590_._547_._peg_._1940 | -
rxn01485_c: D-Glucosamine 1-phosphate 1,6-phosphomutase | D-Glucosamine1-phosphate <-> D-Glucosamine phosphate | cytosol | 5.4.2.10 | 1590_._547_._peg_._767 | -
rxn01506_c: N-Acetyl-D-glucosamine 6-phosphate 2-epimerase | N-Acetyl-D-glucosamine 6-phosphate <-> N-Acetylmannosamine 6-phosphate | cytosol | 5.1.3.9 | 1590_._547_._peg_._1694 | -
rxn01951_c: ATP:N-acyl-D-mannosamine 6-phosphotransferase | ATP + N-Acetyl-D-mannosamine <-> ADP + H+ + N-Acetylmannosamine 6-phosphate | cytosol | 2.7.1.60 | 1590_._547_._peg_._1326 | -
rxn02285_c: UDP-N-acetylmuramate:NADP+ oxidoreductase | NADP + UDP-MurNAc <-> NADPH + H+ + UDP-N-acetylglucosamine enolpyruvate | cytosol | 1.1.1.158, 1.3.1.98 | 1590_._547_._peg_._761 | -
rxn00461_c: Phosphoenolpyruvate:UDP-N-acetyl-D-glucosamine 1-carboxyvinyl-transferase | UDP-N-acetylglucosamine + Phosphoenolpyruvate <-> Phosphate + UDP-N-acetylglucosamine enolpyruvate | cytosol | 2.5.1.7 | 1590_._547_._peg_._2636 or 1590_._547_._peg_._2848 | -
rxn03638_c: Acetyl-CoA:D-glucosamine-1-phosphate N-acetyltransferase | Acetyl-CoA + D-Glucosamine1-phosphate -> CoA + H+ + N-Acetyl-D-glucosamine1-phosphate | cytosol | 2.3.1.157 | 1590_._547_._peg_._2817 and 1590_._547_._peg_._2817 | -
rxn00293_c: UTP:N-acetyl-alpha-D-glucosamine-1-phosphate uridylyltransferase | UTP + N-Acetyl-D-glucosamine1-phosphate <-> PPi + UDP-N-acetylglucosamine | cytosol | 2.7.7.23 | (1590_._547_._peg_._2817 and 1590_._547_._peg_._2817) or 1590_._547_._peg_._1762 | -
rxn00292_c: UDP-N-acetyl-D-glucosamine 2-epimerase | H2O + UDP-N-acetylglucosamine -> UDP + N-Acetyl-D-mannosamine | cytosol | 3.2.1.183, 5.1.3.14 | 1590_._547_._peg_._1615 | -
rxn00295_c: UDP-N-acetyl-D-glucosamine 4-epimerase | UDP-N-acetylglucosamine <-> UDP-N-acetyl-D-galactosamine | cytosol | 5.1.3.2, 5.1.3.7 | 1590_._547_._peg_._2940 or 1590_._547_._peg_._3364 or 1590_._547_._peg_._662 | -
rxn00297_c: UDP-N-acetyl-D-glucosamine 2-epimerase | UDP-N-acetylglucosamine <-> UDP-N-acetyl-D-mannosamine | cytosol | 5.1.3.14 | 1590_._547_._peg_._1615 | -
rxn01455_c: ATP:D-galacturonate 1-phosphotransferase | ATP + D-Galacturonate <-> ADP + H+ + D-Galacturonate 1-phosphate | cytosol | 2.7.1.44 | 1590_._547_._peg_._250 | -

Genes: 1590_._547_._peg_._1615, 1590_._547_._peg_._2940, 1590_._547_._peg_._3364, 1590_._547_._peg_._662, 1590_._547_._peg_._2051, 1590_._547_._peg_._1326, 1590_._547_._peg_._1940, 1590_._547_._peg_._1694, 1590_._547_._peg_._761, 1590_._547_._peg_._2636, 1590_._547_._peg_._2848, 1590_._547_._peg_._2817, 1590_._547_._peg_._250, 1590_._547_._peg_._767, 1590_._547_._peg_._1762